Biosynthesis of cofactors - Burkholderia thailandensis USAMRU Malaysia #20 (part 2 of 2)
KEGG pathway bthm01240
Organism: Burkholderia thailandensis USAMRU Malaysia #20 (Prokaryotes > Bacteria > Betaproteobacteria > Burkholderia)
The steps and any description are KEGG's general ones. This genome's genes are matched to them by orthology.
Only part of this genome's gene assignments is listed here.

Cobalamin biosynthesis, anaerobic, uroporphyrinogen III => sirohydrochlorin => cobyrinate a,c-diamide (module M00924, partly present)
Step 9: Cobalt-precorrin 6 => Cobalt-dihydro-precorrin 6. Cobalt-precorrin 6 + NADH + H+ <=> Cobalt-dihydro-precorrin 6 + NAD+ (R05812, EC 1.3.1.106). Catalysed by precorrin-6A/cobalt-precorrin-6A reductase: BTRA_2353.
Step 10: Cobalt-dihydro-precorrin 6 => Cobalt-precorrin 7. Cobalt-dihydro-precorrin 6 + S-Adenosyl-L-methionine <=> Cobalt-precorrin 7 + S-Adenosyl-L-homocysteine + CO2 (R07774, EC 2.1.1.196). Catalysed by precorrin-6B C5,15-methyltransferase / cobalt-precorrin-6B C5,C15-methyltransferase: cbiT (BTRA_2355).
Step 11: Cobalt-precorrin 7 => Cobalt-precorrin 8. Cobalt-precorrin 7 + S-Adenosyl-L-methionine <=> Cobalt-precorrin 8 + S-Adenosyl-L-homocysteine (R07775, EC 2.1.1.289). Catalysed by precorrin-6B C5,15-methyltransferase / cobalt-precorrin-6B C5,C15-methyltransferase: cbiT.
Step 12: Cobalt-precorrin 8 <=> Cobyrinate (R05814, EC 5.4.99.60). Catalysed by precorrin-8X/cobalt-precorrin-8 methylmutase: BTRA_2357.
Step 13: Cobyrinate => Cob(II)yrinate a,c diamide. Cobyrinate + 2 L-Glutamine + 2 ATP + 2 H2O <=> Cob(II)yrinate a,c diamide + 2 L-Glutamate + 2 ADP + 2 Orthophosphate (R05815, EC 6.3.5.11). Catalysed by cobyrinic acid a,c-diamide synthase: BTRA_2371.

Cobalamin biosynthesis, aerobic, uroporphyrinogen III => precorrin 2 => cobyrinate a,c-diamide (module M00925, partly present)
Step 1: Uroporphyrinogen III => Precorrin 2. Reaction R03194 (cobA, BTRA_3145), as in step 1 of module M00924.
Step 2: Precorrin 2 => Precorrin 3A. S-Adenosyl-L-methionine + Precorrin 2 <=> S-Adenosyl-L-homocysteine + Precorrin 3A + H+ (R03948, EC 2.1.1.130). Catalysed by precorrin-2/cobalt-factor-2 C20-methyltransferase: cobI.
Step 3: Precorrin 3A => Precorrin 3B. Precorrin 3A + Oxygen + NADH + H+ <=> Precorrin 3B + NAD+ + H2O (R05217, EC 1.14.13.83). Catalysed by precorrin-3B synthase: cobG (BTRA_2356).
Step 4: Precorrin 3B => Precorrin 4. S-Adenosyl-L-methionine + Precorrin 3B <=> S-Adenosyl-L-homocysteine + Precorrin 4 (R05180, EC 2.1.1.131). Catalysed by cobalt-precorrin 5A hydrolase / cobalt-factor III methyltransferase / precorrin-3B C17-methyltransferase: cobJ.
Step 5: Precorrin 4 => Precorrin 5. S-Adenosyl-L-methionine + Precorrin 4 <=> S-Adenosyl-L-homocysteine + Precorrin 5 (R05181, EC 2.1.1.133). Catalysed by precorrin-4/cobalt-precorrin-4 C11-methyltransferase: cobM.
Step 6: Precorrin 5 => Precorrin 6X. Reaction R05219.
Step 7: Precorrin 6X => Precorrin 6Y. Precorrin 6Y + NADP+ <=> Precorrin 6X + NADPH + H+ (R05150, EC 1.3.1.54). Catalysed by precorrin-6A/cobalt-precorrin-6A reductase: BTRA_2353.
Step 8: Precorrin 6Y => Precorrin 8X. 2 S-Adenosyl-L-methionine + Precorrin 6Y <=> 2 S-Adenosyl-L-homocysteine + Precorrin 8X + CO2 (R05149, EC 2.1.1.132). Catalysed by precorrin-6B C5,15-methyltransferase / cobalt-precorrin-6B C5,C15-methyltransferase: cbiT.
Step 9: Precorrin 8X <=> Hydrogenobyrinate (R05177, EC 5.4.99.61). Catalysed by precorrin-8X/cobalt-precorrin-8 methylmutase: BTRA_2357.
Step 10: Hydrogenobyrinate => Hydrogenobyrinate a,c diamide. Hydrogenobyrinate + 2 L-Glutamine + 2 ATP + 2 H2O <=> Hydrogenobyrinate a,c diamide + 2 Orthophosphate + 2 L-Glutamate + 2 ADP (R05224, EC 6.3.5.9). Catalysed by cobyrinic acid a,c-diamide synthase: BTRA_2371.
Step 11: Hydrogenobyrinate a,c diamide => Cob(II)yrinate a,c diamide. Hydrogenobyrinate a,c diamide + Cobalt ion + ATP + H2O <=> Cob(II)yrinate a,c diamide + Orthophosphate + ADP + H+ (R05227, EC 6.6.1.2). Catalysed by cobaltochelatase CobN: cobN (BTRA_2365).

Pimeloyl-ACP biosynthesis, BioC-BioH pathway, malonyl-ACP => pimeloyl-ACP (module M00572, partly present)
Step 1: Malonyl-[acyl-carrier protein] => Malonyl-[acp] methyl ester. S-Adenosyl-L-methionine + Malonyl-[acyl-carrier protein] <=> S-Adenosyl-L-homocysteine + Malonyl-[acp] methyl ester (R09543, EC 2.1.1.197). Catalysed by malonyl-CoA O-methyltransferase: BTRA_156.
Step 2: Malonyl-[acp] methyl ester => 3-Ketoglutaryl-[acp] methyl ester. Malonyl-[acp] methyl ester + Malonyl-[acyl-carrier protein] <=> 3-Ketoglutaryl-[acp] methyl ester + CO2 + Acyl-carrier protein (R10115, EC 2.3.1.179). Catalysed by 3-oxoacyl-[acyl-carrier-protein] synthase II: fabF (BTRA_1638).
Step 3: 3-Ketoglutaryl-[acp] methyl ester => 3-Hydroxyglutaryl-[acp] methyl ester. 3-Ketoglutaryl-[acp] methyl ester + NADPH + H+ <=> 3-Hydroxyglutaryl-[acp] methyl ester + NADP+ (R10116, EC 1.1.1.100). Catalysed by 3-oxoacyl-[acyl-carrier protein] reductase: fabG (BTRA_1636), BTRA_2988, BTRA_3142, BTRA_4140, BTRA_4479, BTRA_5376.
Step 4: 3-Hydroxyglutaryl-[acp] methyl ester => Enoylglutaryl-[acp] methyl ester. 3-Hydroxyglutaryl-[acp] methyl ester <=> Enoylglutaryl-[acp] methyl ester + H2O (R10117, EC 4.2.1.59). Catalysed by 3-hydroxyacyl-[acyl-carrier-protein] dehydratase: fabZ (BTRA_2003).
Step 5: Enoylglutaryl-[acp] methyl ester => Glutaryl-[acp] methyl ester. Enoylglutaryl-[acp] methyl ester + NADPH + H+ <=> Glutaryl-[acp] methyl ester + NADP+ (R10118, EC 1.3.1.10). Catalysed by enoyl-[acyl-carrier protein] reductase I: fabI (BTRA_1941), fabI (BTRA_3984).
Step 6: Glutaryl-[acp] methyl ester => 3-Ketopimeloyl-[acp] methyl ester. Glutaryl-[acp] methyl ester + Malonyl-[acyl-carrier protein] <=> 3-Ketopimeloyl-[acp] methyl ester + CO2 + Acyl-carrier protein (R10119, EC 2.3.1.179). Catalysed by 3-oxoacyl-[acyl-carrier-protein] synthase II: fabF.
Step 7: 3-Ketopimeloyl-[acp] methyl ester => 3-Hydroxypimeloyl-[acp] methyl ester. 3-Ketopimeloyl-[acp] methyl ester + NADPH + H+ <=> 3-Hydroxypimeloyl-[acp] methyl ester + NADP+ (R10120, EC 1.1.1.100). Catalysed by 3-oxoacyl-[acyl-carrier protein] reductase: fabG, BTRA_2988, BTRA_3142, BTRA_4140, BTRA_4479, BTRA_5376.
Step 8: 3-Hydroxypimeloyl-[acp] methyl ester => Enoylpimeloyl-[acp] methyl ester. 3-Hydroxypimeloyl-[acp] methyl ester <=> Enoylpimeloyl-[acp] methyl ester + H2O (R10121, EC 4.2.1.59). Catalysed by 3-hydroxyacyl-[acyl-carrier-protein] dehydratase: fabZ.
Step 9: Enoylpimeloyl-[acp] methyl ester => Pimeloyl-[acyl-carrier protein] methyl ester. Enoylpimeloyl-[acp] methyl ester + NADPH + H+ <=> Pimeloyl-[acyl-carrier protein] methyl ester + NADP+ (R10122, EC 1.3.1.10). Catalysed by enoyl-[acyl-carrier protein] reductase I: fabI.
Step 10: Pimeloyl-[acyl-carrier protein] methyl ester => Pimeloyl-[acyl-carrier protein]. Reaction R09725.

Riboflavin biosynthesis, plants and bacteria, GTP => riboflavin/FMN/FAD (module M00125, partly present)
Step 1: GTP => 2,5-Diamino-6-(5-phospho-D-ribosylamino)pyrimidin-4(3H)-one. GTP + 4 H2O <=> Formate + 2,5-Diamino-6-(5-phospho-D-ribosylamino)pyrimidin-4(3H)-one + 2 Orthophosphate (R00425, EC 3.5.4.25). Catalysed by GTP cyclohydrolase II: ribA (BTRA_4162), BTRA_4347; 3,4-dihydroxy 2-butanone 4-phosphate synthase / GTP cyclohydrolase II: ribB (BTRA_1432).
Step 2: 2,5-Diamino-6-(5-phospho-D-ribosylamino)pyrimidin-4(3H)-one => 5-Amino-6-(5'-phosphoribosylamino)uracil. 2,5-Diamino-6-(5-phospho-D-ribosylamino)pyrimidin-4(3H)-one + H2O <=> 5-Amino-6-(5'-phosphoribosylamino)uracil + Ammonia (R03459, EC 3.5.4.26). Catalysed by diaminohydroxyphosphoribosylaminopyrimidine deaminase / 5-amino-6-(5-phosphoribosylamino)uracil reductase: ribD (BTRA_1441), ribD (BTRA_4351).
Step 3: 5-Amino-6-(5'-phosphoribosylamino)uracil => 5-Amino-6-(5'-phospho-D-ribitylamino)uracil. 5-Amino-6-(5'-phospho-D-ribitylamino)uracil + NADP+ <=> 5-Amino-6-(5'-phosphoribosylamino)uracil + NADPH + H+ (R03458, EC 1.1.1.193). Catalysed by diaminohydroxyphosphoribosylaminopyrimidine deaminase / 5-amino-6-(5-phosphoribosylamino)uracil reductase: ribD.
Step 4: 5-Amino-6-(5'-phospho-D-ribitylamino)uracil => 5-Amino-6-(1-D-ribitylamino)uracil. Reaction R07280.
Step 5: New starting compound: D-Ribulose 5-phosphate => L-3,4-Dihydroxybutan-2-one 4-phosphate. D-Ribulose 5-phosphate <=> L-3,4-Dihydroxybutan-2-one 4-phosphate + Formate (R07281, EC 4.1.99.12). Catalysed by 3,4-dihydroxy 2-butanone 4-phosphate synthase: ribB (BTRA_3448); 3,4-dihydroxy 2-butanone 4-phosphate synthase / GTP cyclohydrolase II: ribB.
Step 6: 5-Amino-6-(1-D-ribitylamino)uracil + L-3,4-Dihydroxybutan-2-one 4-phosphate => 6,7-Dimethyl-8-(D-ribityl)lumazine. 5-Amino-6-(1-D-ribitylamino)uracil + L-3,4-Dihydroxybutan-2-one 4-phosphate <=> 6,7-Dimethyl-8-(D-ribityl)lumazine + 2 H2O + Orthophosphate (R04457, EC 2.5.1.78). Catalysed by 6,7-dimethyl-8-ribityllumazine synthase: ribH (BTRA_1431).
Step 7: 6,7-Dimethyl-8-(D-ribityl)lumazine => Riboflavin. 2 6,7-Dimethyl-8-(D-ribityl)lumazine <=> Riboflavin + 5-Amino-6-(1-D-ribitylamino)uracil (R00066, EC 2.5.1.9). Catalysed by riboflavin synthase: ribE (BTRA_1440).
Step 8: Riboflavin => FMN. ATP + Riboflavin <=> ADP + FMN (R00549, EC 2.7.1.26). Catalysed by riboflavin kinase / FMN adenylyltransferase: ribF (BTRA_3244).
Step 9: FMN => FAD. ATP + FMN <=> Diphosphate + FAD (R00161, EC 2.7.7.2). Catalysed by riboflavin kinase / FMN adenylyltransferase: ribF.

NAD biosynthesis, tryptophan => quinolinate => NAD (module M00912, partly present)
Step 1: L-Tryptophan => L-Formylkynurenine. L-Tryptophan + Oxygen <=> L-Formylkynurenine (R00678, EC 1.13.11.11). Catalysed by tryptophan 2,3-dioxygenase: kynA (BTRA_3307).
Step 2: L-Formylkynurenine => L-Kynurenine. L-Formylkynurenine + H2O <=> Formate + L-Kynurenine (R01959, EC 3.5.1.9). Catalysed by arylformamidase: kynB (BTRA_3305).
Step 3: L-Kynurenine => 3-Hydroxy-L-kynurenine. Reaction R01960.
Step 4: 3-Hydroxy-L-kynurenine => 3-Hydroxyanthranilate. 3-Hydroxy-L-kynurenine + H2O <=> 3-Hydroxyanthranilate + L-Alanine (R02668, EC 3.7.1.3). Catalysed by kynureninase: kynU (BTRA_3306).
Step 5: 3-Hydroxyanthranilate => 2-Amino-3-carboxymuconate semialdehyde. Reaction R02665.
Step 6: 2-Amino-3-carboxymuconate semialdehyde => Quinolinate. Quinolinate + H2O <=> 2-Amino-3-carboxymuconate semialdehyde (R04293). Non-enzymatic.
Step 7: Quinolinate => Nicotinate D-ribonucleotide. Reaction R03348 (nadC), as in step 3 of module M00115.
Step 8: Nicotinate D-ribonucleotide => Deamino-NAD+. Reaction R03005 (BTRA_2993), as in step 4 of module M00115.
Step 9: Deamino-NAD+ => NAD+. Reaction R00189 (nadE), as in step 5 of module M00115. Alternatively: Reaction R00257 (nadE), as in step 5 of module M00115.

De novo pyrimidine biosynthesis, glutamine (+ PRPP) => UMP (module M00051, partly present)
Step 1: L-Glutamine => Carbamoyl phosphate. 2 ATP + L-Glutamine + HCO3- + H2O <=> 2 ADP + Orthophosphate + L-Glutamate + Carbamoyl phosphate (R00575, EC 6.3.5.5). Catalysed by carbamoyl-phosphate synthase large subunit: carB (BTRA_2787); carbamoyl-phosphate synthase small subunit: carA (BTRA_2789).
Step 2: Carbamoyl phosphate => N-Carbamoyl-L-aspartate. Carbamoyl phosphate + L-Aspartate <=> Orthophosphate + N-Carbamoyl-L-aspartate (R01397, EC 2.1.3.2). Catalysed by aspartate carbamoyltransferase catalytic subunit: pyrB (BTRA_1347), pyrB (BTRA_4427).
Step 3: N-Carbamoyl-L-aspartate => (S)-Dihydroorotate. (S)-Dihydroorotate + H2O <=> N-Carbamoyl-L-aspartate (R01993, EC 3.5.2.3). Catalysed by dihydroorotase: pyrC (BTRA_1131), pyrC (BTRA_1348).
Step 4: (S)-Dihydroorotate => Orotate. (S)-Dihydroorotate + Quinone <=> Orotate + Hydroquinone (R01868, EC 1.3.5.2). Catalysed by dihydroorotate dehydrogenase: pyrD (BTRA_2467).
Step 5: Orotate + 5-Phospho-alpha-D-ribose 1-diphosphate => Orotidine 5'-phosphate. Orotidine 5'-phosphate + Diphosphate <=> Orotate + 5-Phospho-alpha-D-ribose 1-diphosphate (R01870, EC 2.4.2.10). Catalysed by orotate phosphoribosyltransferase: pyrE (BTRA_770).
Step 6: Orotidine 5'-phosphate => UMP. Orotidine 5'-phosphate <=> UMP + CO2 (R00965, EC 4.1.1.23). Catalysed by orotidine-5'-phosphate decarboxylase: pyrF (BTRA_1087).

Thiamine biosynthesis, prokaryotes, AIR (+ DXP/glycine) => TMP/TPP (module M00895, partly present)
Step 1: Sulfur-carrier protein => Adenylyl-[sulfur-carrier protein]. Reaction R07459.
Step 2: Adenylyl-[sulfur-carrier protein] => Thiocarboxy-[sulfur-carrier protein]. Reaction R07461.
Step 3: New starting compound: Glycine => Iminoglycine. Glycine + Oxygen <=> Iminoglycine + Hydrogen peroxide (R07463, EC 1.4.3.19). Catalysed by glycine oxidase: BTRA_876.
Step 4: 1-Deoxy-D-xylulose 5-phosphate + Iminoglycine + Thiocarboxy-[sulfur-carrier protein] => 2-[(2R,5Z)-2-Carboxy-4-methylthiazol-5(2H)-ylidene]ethyl phosphate. 1-Deoxy-D-xylulose 5-phosphate + Iminoglycine + Thiocarboxy-[sulfur-carrier protein] <=> 2-[(2R,5Z)-2-Carboxy-4-methylthiazol-5(2H)-ylidene]ethyl phosphate + Sulfur-carrier protein + 2 H2O (R10247, EC 2.8.1.10). Catalysed by thiazole synthase: BTRA_878.
Step 5: 2-[(2R,5Z)-2-Carboxy-4-methylthiazol-5(2H)-ylidene]ethyl phosphate => 2-(2-Carboxy-4-methylthiazol-5-yl)ethyl phosphate. Reaction R09977.
Step 6: New starting compound: Aminoimidazole ribotide => 4-Amino-2-methyl-5-(phosphooxymethyl)pyrimidine. Aminoimidazole ribotide + S-Adenosyl-L-methionine <=> 4-Amino-2-methyl-5-(phosphooxymethyl)pyrimidine + 5'-Deoxyadenosine + L-Methionine + Formate + CO (R03472, EC 4.1.99.17). Catalysed by phosphomethylpyrimidine synthase: thiC (BTRA_2853).
Step 7: 4-Amino-2-methyl-5-(phosphooxymethyl)pyrimidine => 4-Amino-5-hydroxymethyl-2-methylpyrimidine diphosphate. ATP + 4-Amino-2-methyl-5-(phosphooxymethyl)pyrimidine <=> ADP + 4-Amino-5-hydroxymethyl-2-methylpyrimidine diphosphate (R04509, EC 2.7.4.7). Catalysed by hydroxymethylpyrimidine/phosphomethylpyrimidine kinase: BTRA_1341, thiD (BTRA_1970), thiD (BTRA_4327).
Step 8: 4-Amino-5-hydroxymethyl-2-methylpyrimidine diphosphate + 2-(2-Carboxy-4-methylthiazol-5-yl)ethyl phosphate => Thiamin monophosphate. 4-Amino-5-hydroxymethyl-2-methylpyrimidine diphosphate + 2-(2-Carboxy-4-methylthiazol-5-yl)ethyl phosphate <=> Thiamin monophosphate + Diphosphate + CO2 (R10712, EC 2.5.1.3). Catalysed by thiamine-phosphate pyrophosphorylase: thiE (BTRA_879).
Step 9: Thiamin monophosphate => Thiamin diphosphate. ATP + Thiamin monophosphate <=> ADP + Thiamin diphosphate (R00617, EC 2.7.4.16). Catalysed by thiamine-monophosphate kinase: thiL (BTRA_1090).

Pyridoxal phosphate biosynthesis, erythrose-4P => pyridoxal-P (module M00124, partly present)
Step 1: D-Erythrose 4-phosphate <=> 4-Phospho-D-erythronate. Reaction R01825.
Step 2: 4-Phospho-D-erythronate <=> 2-Oxo-3-hydroxy-4-phosphobutanoate. Reaction R04210.
Step 3: 2-Oxo-3-hydroxy-4-phosphobutanoate <=> O-Phospho-4-hydroxy-L-threonine. O-Phospho-4-hydroxy-L-threonine + 2-Oxoglutarate <=> 2-Oxo-3-hydroxy-4-phosphobutanoate + L-Glutamate (R05085, EC 2.6.1.52). Catalysed by phosphoserine aminotransferase: serC (BTRA_1552), serC (BTRA_1930).
Step 4: O-Phospho-4-hydroxy-L-threonine => 2-Amino-3-oxo-4-phosphonooxybutyrate. O-Phospho-4-hydroxy-L-threonine + NAD+ <=> 2-Amino-3-oxo-4-phosphonooxybutyrate + NADH + H+ (R05681, EC 1.1.1.262). Catalysed by 4-hydroxythreonine-4-phosphate dehydrogenase: pdxA (BTRA_3466).
Step 5: 2-Amino-3-oxo-4-phosphonooxybutyrate => 3-Amino-2-oxopropyl phosphate. 2-Amino-3-oxo-4-phosphonooxybutyrate <=> 3-Amino-2-oxopropyl phosphate + CO2 (R07406, EC 1.1.1.262). Catalysed by 4-hydroxythreonine-4-phosphate dehydrogenase: pdxA.
Step 6: 3-Amino-2-oxopropyl phosphate => Pyridoxine phosphate. 3-Amino-2-oxopropyl phosphate + 1-Deoxy-D-xylulose 5-phosphate <=> Pyridoxine phosphate + Orthophosphate + 2 H2O (R05838, EC 2.6.99.2). Catalysed by pyridoxine 5-phosphate synthase: pdxJ (BTRA_1650).
Step 7: Pyridoxine phosphate => Pyridoxal phosphate. Pyridoxine phosphate + Oxygen <=> Hydrogen peroxide + Pyridoxal phosphate (R00278, EC 1.4.3.5). Catalysed by pyridoxamine 5'-phosphate oxidase: pdxH (BTRA_3299).

C1-unit interconversion, prokaryotes (module M00140, partly present)
Step 1: Tetrahydrofolate => 5,10-Methylenetetrahydrofolate. 5,10-Methylenetetrahydrofolate + Glycine + H2O <=> Tetrahydrofolate + L-Serine (R00945, EC 2.1.2.1). Catalysed by glycine hydroxymethyltransferase: BTRA_1278, glyA2 (BTRA_3816).
Step 2: 5,10-Methylenetetrahydrofolate <=> 5,10-Methenyltetrahydrofolate. 5,10-Methylenetetrahydrofolate + NADP+ <=> 5,10-Methenyltetrahydrofolate + NADPH (R01220, EC 1.5.1.5). Catalysed by methylenetetrahydrofolate dehydrogenase (NADP+) / methenyltetrahydrofolate cyclohydrolase: BTRA_1786.
Step 3: 5,10-Methenyltetrahydrofolate <=> 10-Formyltetrahydrofolate. 5,10-Methenyltetrahydrofolate + H2O <=> 10-Formyltetrahydrofolate + H+ (R01655, EC 3.5.4.9). Catalysed by methylenetetrahydrofolate dehydrogenase (NADP+) / methenyltetrahydrofolate cyclohydrolase: BTRA_1786.
Step 4: 10-Formyltetrahydrofolate => Tetrahydrofolate. Reaction R00943.

Further reactions
* Demethylmenaquinol => Menaquinol. Demethylmenaquinol + S-Adenosyl-L-methionine <=> Menaquinol + S-Adenosyl-L-homocysteine (R09736, EC 2.1.1.163). Catalysed by demethylmenaquinone methyltransferase / 2-methoxy-6-polyprenyl-1,4-benzoquinol methylase: BTRA_24.
* Coproporphyrin III => Fe-coproporphyrin III. Fe-coproporphyrin III + 2 H+ <=> Coproporphyrin III + Fe2+ (R11329, EC 4.99.1.9). Catalysed by protoporphyrin/coproporphyrin ferrochelatase: hemH.
* D-Glucose 1-phosphate => UDP-glucose. UTP + D-Glucose 1-phosphate <=> Diphosphate + UDP-glucose (R00289, EC 2.7.7.9). Catalysed by UTP--glucose-1-phosphate uridylyltransferase: galU (BTRA_1262), galU (BTRA_2583), galU (BTRA_3485).
* UDP-glucose => UDP-glucuronate. UDP-glucose + H2O + 2 NAD+ <=> UDP-glucuronate + 2 NADH + 2 H+ (R00286, EC 1.1.1.22). Catalysed by UDPglucose 6-dehydrogenase: BTRA_1560, BTRA_5598.
* Thiamin monophosphate => Thiamine. Thiamin monophosphate + H2O <=> Thiamine + Orthophosphate (R02135, EC 3.1.3.1). Catalysed by alkaline phosphatase: BTRA_246, BTRA_247.
* 3-Aminopropanal => beta-Alanine. 3-Aminopropanal + NAD+ + H2O <=> beta-Alanine + NADH + H+ (R00904, EC 1.2.1.3). Catalysed by aldehyde dehydrogenase (NAD+): BTRA_2229, BTRA_3141.
* 8-Amino-7-(carboxyamino)nonanoate => Dethiobiotin. 8-Amino-7-(carboxyamino)nonanoate + ATP <=> Dethiobiotin + ADP + Orthophosphate (R12934, EC 6.3.3.3). Catalysed by dethiobiotin synthetase: bioD.
* Chorismate => 4-Amino-4-deoxychorismate. Chorismate + L-Glutamine <=> 4-Amino-4-deoxychorismate + L-Glutamate (R01716, EC 2.6.1.85). Catalysed by para-aminobenzoate synthetase / 4-amino-4-deoxychorismate lyase: pabB (BTRA_1209).
* 4-Amino-4-deoxychorismate => 4-Aminobenzoate. 4-Amino-4-deoxychorismate <=> 4-Aminobenzoate + Pyruvate (R05553, EC 4.1.3.38). Catalysed by para-aminobenzoate synthetase / 4-amino-4-deoxychorismate lyase: pabB.
* Phylloquinone => Phylloquinol. Phylloquinone + NADH + H+ <=> Phylloquinol + NAD+ (R03816, EC 1.6.5.2). Catalysed by NAD(P)H dehydrogenase (quinone): wrbA (BTRA_2568), BTRA_768.
* Heme => Heme O. Heme + H2O + trans,trans-Farnesyl diphosphate <=> Heme O + Diphosphate (R07411, EC 2.5.1.141). Catalysed by heme o synthase: cyoE (BTRA_145).
* Heme O => Heme A. Heme O + H2O + 2 Acceptor <=> Heme A + 2 Reduced acceptor (R07412, EC 1.17.99.9). Catalysed by heme a synthase: BTRA_146.
* GTP => 7,8-Dihydroneopterin 3'-triphosphate. GTP + H2O <=> 7,8-Dihydroneopterin 3'-triphosphate + Formate (R00424, EC 3.5.4.16). Catalysed by GTP cyclohydrolase IA: folE; GTP cyclohydrolase IB: folE2.
* 7,8-Dihydroneopterin 3'-triphosphate => 6-Pyruvoyltetrahydropterin. 7,8-Dihydroneopterin 3'-triphosphate <=> 6-Pyruvoyltetrahydropterin + Triphosphate (R04286, EC 4.2.3.12). Catalysed by 6-pyruvoyltetrahydropterin/6-carboxytetrahydropterin synthase: queD (BTRA_436).
* 4-Methyl-5-(2-phosphooxyethyl)thiazole + 4-Amino-5-hydroxymethyl-2-methylpyrimidine diphosphate => Thiamin monophosphate. 4-Amino-5-hydroxymethyl-2-methylpyrimidine diphosphate + 4-Methyl-5-(2-phosphooxyethyl)thiazole <=> Diphosphate + Thiamin monophosphate (R03223, EC 2.5.1.3). Catalysed by thiamine-phosphate pyrophosphorylase: thiE.
* Menaquinone => Menaquinol. Menaquinone + H+ + NADH <=> Menaquinol + NAD+ (R02964, EC 1.6.5.2). Catalysed by NAD(P)H dehydrogenase (quinone): wrbA, BTRA_768.
* NAD+ => NADP+. ATP + NAD+ <=> ADP + NADP+ (R00104, EC 2.7.1.23). Catalysed by NAD+ kinase: BTRA_1201.
* Dihydrofolate <=> Folate. Dihydrofolate + NAD+ <=> Folate + NADH + H+ (R02235, EC 1.5.1.3). Catalysed by dihydrofolate reductase: BTRA_1593.
* Folate => Tetrahydrofolate. Tetrahydrofolate + 2 NAD+ <=> Folate + 2 NADH + 2 H+ (R00937, EC 1.5.1.3). Catalysed by dihydrofolate reductase: BTRA_1593.
* Tetrahydrofolate <=> THF-L-glutamate. ATP + Tetrahydrofolate + L-Glutamate <=> ADP + Orthophosphate + THF-L-glutamate (R00942, EC 6.3.2.17). Catalysed by dihydrofolate synthase / folylpolyglutamate synthase: folC.
* Folate => Tetrahydrofolate. Tetrahydrofolate + 2 NADP+ <=> Folate + 2 NADPH + 2 H+ (R00940, EC 1.5.1.3). Catalysed by dihydrofolate reductase: BTRA_1593.
* Dihydrofolate <=> Folate. Dihydrofolate + NADP+ <=> Folate + NADPH + H+ (R02236, EC 1.5.1.3). Catalysed by dihydrofolate reductase: BTRA_1593.
* 4-Amino-5-hydroxymethyl-2-methylpyrimidine => 4-Amino-2-methyl-5-(phosphooxymethyl)pyrimidine. ATP + 4-Amino-5-hydroxymethyl-2-methylpyrimidine <=> ADP + 4-Amino-2-methyl-5-(phosphooxymethyl)pyrimidine (R03471, EC 2.7.1.49). Catalysed by hydroxymethylpyrimidine/phosphomethylpyrimidine kinase: BTRA_1341, thiD.
* 5-(2-Hydroxyethyl)-4-methylthiazole => 4-Methyl-5-(2-phosphooxyethyl)thiazole. ATP + 5-(2-Hydroxyethyl)-4-methylthiazole <=> ADP + 4-Methyl-5-(2-phosphooxyethyl)thiazole (R04448, EC 2.7.1.50). Catalysed by hydroxyethylthiazole kinase: BTRA_4361.
* Enzyme N6-(dihydrolipoyl)lysine <=> Enzyme N6-(lipoyl)lysine. Enzyme N6-(dihydrolipoyl)lysine + NAD+ <=> Enzyme N6-(lipoyl)lysine + NADH + H+ (R07618, EC 1.8.1.4). Catalysed by dihydrolipoyl dehydrogenase: lpdA (BTRA_1791), lpdA (BTRA_2509), lpdA (BTRA_4977).
* Pyridoxal <=> Pyridoxal phosphate. ATP + Pyridoxal <=> ADP + Pyridoxal phosphate (R00174, EC 2.7.1.35). Catalysed by pyridoxine kinase: BTRA_1680.
* L-Methionine => S-Adenosyl-L-methionine. Orthophosphate + Diphosphate + S-Adenosyl-L-methionine <=> ATP + L-Methionine + H2O (R00177, EC 2.5.1.6). Catalysed by S-adenosylmethionine synthetase: metK (BTRA_402).
* Nicotinamide => Nicotinate. Nicotinamide + H2O <=> Nicotinate + Ammonia (R01268, EC 3.5.1.19). Catalysed by nicotinamidase/pyrazinamidase: BTRA_2104.
* Nicotinate => Nicotinate D-ribonucleotide. Nicotinate D-ribonucleotide + Diphosphate + ADP + Orthophosphate <=> Nicotinate + 5-Phospho-alpha-D-ribose 1-diphosphate + ATP + H2O + H+ (R01724, EC 6.3.4.21). Catalysed by nicotinate phosphoribosyltransferase: pncB (BTRA_1614), BTRA_3419.
* Cob(I)alamin => Cobamide coenzyme. ATP + Cob(I)alamin <=> Triphosphate + Cobamide coenzyme (R01492, EC 2.5.1.17). Catalysed by cob(I)alamin adenosyltransferase: BTRA_1193; cob(I)alamin adenosyltransferase: cobO.
* Biopterin => Tetrahydrobiopterin. Tetrahydrobiopterin + 2 NADP+ <=> Biopterin + 2 NADPH + 2 H+ (R01812, EC 1.5.1.33). Catalysed by pteridine reductase: BTRA_5093.
* Pyridoxine <=> Pyridoxine phosphate. ATP + Pyridoxine <=> ADP + Pyridoxine phosphate (R01909, EC 2.7.1.35). Catalysed by pyridoxine kinase: BTRA_1680.
* 3-(4-Hydroxyphenyl)pyruvate => Homogentisate. 3-(4-Hydroxyphenyl)pyruvate + Oxygen <=> Homogentisate + CO2 (R02521, EC 1.13.11.27). Catalysed by 4-hydroxyphenylpyruvate dioxygenase: BTRA_4408, hppD (BTRA_774).
* L-Cysteine => [Enzyme]-S-sulfanylcysteine. [Enzyme]-cysteine + L-Cysteine <=> [Enzyme]-S-sulfanylcysteine + L-Alanine (R07460, EC 2.8.1.7). Catalysed by cysteine desulfurase: iscS (BTRA_1800).
* Reduced FMN => Dimethylbenzimidazole. Reduced FMN + Oxygen <=> Dimethylbenzimidazole + D-Erythrose 4-phosphate + H2O (R09083, EC 1.13.11.79). Catalysed by 5,6-dimethylbenzimidazole synthase: bluB (BTRA_1302).
* Biopterin => 7,8-Dihydrobiopterin. 7,8-Dihydrobiopterin + NADP+ <=> Biopterin + NADPH + H+ (R12644, EC 1.5.1.33). Catalysed by pteridine reductase: BTRA_5093.
* 7,8-Dihydrobiopterin => Tetrahydrobiopterin. Tetrahydrobiopterin + NADP+ <=> 7,8-Dihydrobiopterin + NADPH + H+ (R11765, EC 1.5.1.3, 1.5.1.33). Catalysed by dihydrofolate reductase: BTRA_1593; pteridine reductase: BTRA_5093.
* THF-polyglutamate <=> THF-polyglutamate. ATP + THF-polyglutamate(n) + L-Glutamate <=> ADP + Orthophosphate + THF-polyglutamate(n+1) (R04241, EC 6.3.2.17). Catalysed by dihydrofolate synthase / folylpolyglutamate synthase: folC.

Other genes on the map
* BTRA_1723: 2-(all-trans-polyprenyl)phenol 6-hydroxylase (prephenate) accessory factor UbiT [K24843]

Modules complete in this genome
* Tetrahydrofolate biosynthesis, GTP => THF (M00126)
* Adenine ribonucleotide biosynthesis, IMP => ADP,ATP (M00049)
* Pyrimidine ribonucleotide biosynthesis, UMP => UDP/UTP,CDP/CTP (M00052)
* NAD biosynthesis, aspartate => quinolinate => NAD (M00115)
* Ubiquinone biosynthesis, prokaryotes, chorismate (+ polyprenyl-PP) => ubiquinol (M00117)
* Glutathione biosynthesis, glutamate => glutathione (M00118)
* Pantothenate biosynthesis, valine/L-aspartate => pantothenate (M00119)
* Coenzyme A biosynthesis, pantothenate => CoA (M00120)
* Heme biosynthesis, plants and bacteria, glutamate => heme (M00121)
* Cobalamin biosynthesis, cobyrinate a,c-diamide => cobalamin (M00122)
* Biotin biosynthesis, pimeloyl-ACP/CoA => biotin (M00123)
* Lipoic acid biosynthesis, plants and bacteria, octanoyl-ACP => dihydrolipoyl-E2/H (M00881)
* Molybdenum cofactor biosynthesis, GTP => molybdenum cofactor (M00880)
* Ubiquinone biosynthesis, O2-independent, prokaryotes, chorismate (+ polyprenyl-PP) => ubiquinol (M00989)
